One subsystem of B_producta (DriesClose/Validation-PaRMMoSaHN), a genome-scale metabolic model of an organism or community that the file does not name: 10 reactions and 1 gene.

1. D-Ribulose-5-phosphate 3-epimerase, EC 5.1.3.1
   D-Ribulose5-phosphate ⇌ D-Xylulose5-phosphate  (cytosol)
   Genes: OCPOBL_02120

2. D-Fructose 6-phosphate:D-glyceraldehyde-3-phosphate glycolaldehyde transferase, EC 2.2.1.1
   D-fructose-6-phosphate + Glyceraldehyde3-phosphate ⇌ D-Xylulose5-phosphate + D-Erythrose4-phosphate  (cytosol)

3. Sedoheptulose-7-phosphate:D-glyceraldehyde-3-phosphate glycolaldehyde transferase, EC 2.2.1.1
   Glyceraldehyde3-phosphate + Sedoheptulose7-phosphate ⇌ ribose-5-phosphate + D-Xylulose5-phosphate  (cytosol)

4. sedoheptulose-7-phosphate:D-glyceraldehyde-3-phosphate glycolaldehydetransferase, EC 2.2.1.1
   ribose-5-phosphate + Aminofructose 6-phosphate ⇌ Sedoheptulose7-phosphate + Iminoerythrose 4-phosphate  (cytosol)

5. D-Sedoheptulose-7-phosphate:thiamin diphosphate glycolaldehydetransferase, EC 2.2.1.1
   TPP + Sedoheptulose7-phosphate ⇌ ribose-5-phosphate + 2-(1,2-Dihydroxyethyl)-TPP  (cytosol)

6. D-xylulose-5-phosphate:thiamin diphosphate glycolaldehydetransferase, EC 2.2.1.1
   TPP + D-Xylulose5-phosphate ⇌ Glyceraldehyde3-phosphate + 2-(1,2-Dihydroxyethyl)-TPP  (cytosol)

7. Sedoheptulose-7-phosphate:D-glyceraldehyde-3-phosphate glycolaldehyde transferase, EC 2.2.1.1
   Glyceraldehyde3-phosphate + Sedoheptulose7-phosphate ⇌ D-Xylulose5-phosphate + alpha-D-Ribose 5-phosphate  (cytosol)

8. beta-D-Fructose 6-phosphate:D-glyceraldehyde-3-phosphate glycolaldehyde transferase, EC 2.2.1.1
   Glyceraldehyde3-phosphate + 6-O-phosphonato-beta-D-fructofuranose ⇌ D-Xylulose5-phosphate + D-Erythrose4-phosphate  (cytosol)

9. sedoheptulose-7-phosphate:D-glyceraldehyde-3-phosphate glycolaldehydetransferase, EC 2.2.1.1
   Aminofructose 6-phosphate + alpha-D-Ribose 5-phosphate ⇌ Sedoheptulose7-phosphate + Iminoerythrose 4-phosphate  (cytosol)

10. D-Sedoheptulose-7-phosphate:thiamin diphosphate glycolaldehydetransferase, EC 2.2.1.1
   TPP + Sedoheptulose7-phosphate ⇌ 2-(1,2-Dihydroxyethyl)-TPP + alpha-D-Ribose 5-phosphate  (cytosol)

Subsystem: pentose phosphate pathway (partial)